CP022561 (sDiegoMart/coralme): genome-scale metabolic model of an organism or community that the file does not name
File CP022561.mat in the GitHub repository sDiegoMart/coralme.

The model has 1745 reactions, 1648 metabolites and 1011 genes. Metabolites by compartment: cytosol 1087, periplasm 286, extracellular space 275.
The model file names no subsystems; reactions are grouped by the subsystem or pathway that their identifiers have in BiGG, VMH, KEGG or MetaCyc, so a group may be only a fragment of its pathway.

Subsystems (reactions, genes):
- Exchange and demand reactions: 243, 0
- Transport, Inner Membrane: 163, 142
- Cofactor and Prosthetic Group Biosynthesis: 124, 114
- Glycerophospholipid metabolism: 117, 19
- Transport, Outer Membrane Porin: 114, 7
- Reactions with no subsystem: 111, 102
- Cell Envelope Biosynthesis: 97, 38
- Nucleotide Salvage Pathway: 68, 42
- Alternate Carbon Metabolism: 45, 48
- Inorganic Ion Transport and Metabolism: 45, 56
- Transport: 43, 54
- Membrane Lipid Metabolism: 40, 22
- Transport, Outer Membrane: 34, 14
- Arginine and proline metabolism: 33, 37
- PHAs Metabolism: 28, 2
- Murein Recycling: 22, 15
- Purine and Pyrimidine Biosynthesis: 21, 19
- Tyrosine, Tryptophan, and Phenylalanine Metabolism: 19, 20
- Valine, leucine, and isoleucine metabolism: 17, 13
- Oxidative Phosphorylation: 17, 46
- Threonine and Lysine Metabolism: 15, 15
- Lipopolysaccharide Biosynthesis / Recycling: 14, 16
- Histidine metabolism: 14, 17
- Glycolysis / Gluconeogenesis: 14, 15
- Aromatic Compounds Degradation, B Ketoadipate pathway: 12, 16
- Murein Biosynthesis: 12, 9
- Lysine metabolism: 11, 8
- Methionine Metabolism: 11, 13
- Cysteine Metabolism: 10, 14
- Nitrogen metabolism: 10, 12
- Pentose phosphate pathway: 10, 10
- Alanine and Aspartate Metabolism: 9, 13
- Iron uptake and metabolism: 9, 10
- Folate Metabolism: 9, 15
- Valine, leucine and isoleucine degradation: 9, 7
- Cofactor and Prosthetic Group Biosynthesis, Queuosine biosynthesis: 9, 3
- Glycine and Serine Metabolism: 8, 12
- Citric Acid Cycle: 7, 11
- Glutamate metabolism: 7, 8
- tRNA charging: 7, 7
- Anaplerotic Reactions: 6, 5
- Porphyrin and chlorophyll metabolism: 6, 6
- Pyruvate metabolism: 5, 8
- Alternate Carbon and Nitrogen source, Amines and Polyamines Metabolism: 4, 8
- Butanoate metabolism: 4, 3
- Tyrosine metabolism: 4, 3
- Glyoxylate Metabolism: 4, 4
- Propanoate metabolism: 3, 3
- Aromatic Compound degradation: 3, 2
- Pyrimidine catabolism: 3, 4
- Fatty acid activation: 3, 4
- Central Metabolism: 3, 4
- TCA cycle: 3, 5
- Vitamins and Cofactor Biosynthesis: 3, 4
- Cofactor and Prosthetic Group Metabolism: 3, 8
- Cofactor and Prosthetic Group Biosynthesis, Porphyrin and Chlorophyll Metabolism: 3, 3
- Ubiquinone and other terpenoid-quinone biosynthesis: 3, 2
- Cofactor and Prosthetic Group Biosynthesis, FeS clusters metabolism: 3, 5
- Alternate Carbon and Nitrogen source, Nucleotide Metabolism: 3, 3
- Glycolysis: 2, 2
- Methylglyoxal Metabolism: 2, 3
- Sulfur metabolism: 2, 3
- Glycine, serine and threonine metabolism: 2, 2
- Folate biosynthesis: 2, 2
- Riboflavin metabolism: 2, 2
- NAD Metabolism: 2, 3
- Biomass and maintenance functions: 2, 1
- Respiration: 2, 2
- Cofactor biosynthesis: Vitamin B12: 2, 1
- aminophosphonate metabolism: 2, 2
- IMP Biosynthesis: 1, 2
- beta-Alanine metabolism: 1, 1
- Nucleotide Metabolism: 1, 1
- Pyrimidine metabolism: 1, 1
- Fatty Acid Degradation: 1, 4
- Glycerolipid metabolism: 1, 1
- Purine metabolism: 1, 1
- Glutathione metabolism: 1, 3
- Terpenoid backbone biosynthesis: 1, 1
- Fatty acid synthesis: 1, 4
- Fructose and mannose metabolism: 1, 1
- Nitrite metabolism: 1, 1
- Amino Acid Metabolism: 1, 1
- Gluconeogenesis: 1, 1
- Vitamin B6 metabolism: 1, 1
- Pyridoxine Metabolism: 1, 1
- Nucleotides: 1, 2
- Glycine, serine, alanine, and threonine metabolism: 1, 1
- Transport, ABC system: 1, 5
- Benzoate degradation: 1, 1
- superoxide radicals degradation: 1, 2
- Sulfite metabolism: 1, 3
- Alginate biosynthesis: 1, 1
- ROS Detoxification: 1, 2
- Inositol Metabolism: 1, 1
- Vitamin B12 and protoheme metabolism: 1, 1
- ubiquinol-9 biosynthesis (prokaryotic): 1, 2
- Synthesis and degradation of ketone bodies: 1, 1
- Alternate Carbon, Butanediol Metabolism: 1, 4
- Glyoxylate and dicarboxylate metabolism: 1, 3
- Cysteine and methionine metabolism: 1, 1
- Selenocompound metabolism: 1, 1
- Energy Production and Conversion: 1, 1
- Transport, periplasmatic: 1, 0
- Nicotinate and nicotinamide metabolism: 1, 1
- Cell Envelope Biosynthesis, O antigen Biosynthesis: 1, 1
- Biotin metabolism: 1, 1
- Cell Envelope Biosynthesis, Lipid A Biosynthesis: 1, 2
- Heavy Metal Tolerance: 1, 1
- Aromatic Compounds Degradation, Homogentisate pathway: 1, 2
- Aromatic Acid Breakdown: 1, 0
- Starch and sucrose metabolism: 1, 1
- Redox Metabolism: 1, 1
- Amino sugar and nucleotide sugar metabolism: 1, 1
- Vitamins & Cofactor Biosynthesis: 1, 1
- Aromatic Compounds Degradation, Toluene Pathway: 1, 2

Biomass reaction Changed stoichiometry from original (RNA, Glycogen, Formula Wts), scaled: 70.4959 ATP + 0.188682 L-Glutamate + 66.0235 H2O + 0.000197197 Coenzyme A + 0.0440332 Phosphatidylethanolamine (dihexadecanoyl, n-C16:0) + 0.0186792 Phosphatidylethanolamine (dihexadec-9enoyl, n-C16:1) + 0.00190522 Phosphatidylethanolamine (dioctadecanoyl, n-C18:0) + 0.0627923 Phosphatidylethanolamine (dioctadec-11-enoyl, n-C18:1) + 0.011562 Phosphatidylglycerol (dihexadecanoyl, n-C16:0) + 0.00349713 Phosphatidylglycerol (dihexadec-9-enoyl, n-C16:1) + 0.000388243 Phosphatidylglycerol (dioctadecanoyl, n-C18:0) + 0.0106414 Phosphatidylglycerol (dioctadec-11-enoyl, n-C18:1) + 0.161058 GTP + 0.54511 L-Leucine + 0.23376 L-Aspartate + 0.511459 L-Alanine + 0.266984 L-Glutamine + 0.0442179 L-Cysteine + 0.243866 L-Serine + 0.185158 L-Threonine + 0.095543 L-Histidine + 0.000262925 Thiamine diphosphate + 0.161116 CTP + 0.0127329 DATP + 0.0250501 DGTP + 0.0760532 Putrescine + 0.367824 Glycine + 0.0904991 L-Methionine + 0.116304 L-Asparagine + 0.334718 L-Arginine + 0.22318 L-Proline + 0.12681 L-Lysine + 0.155476 L-Phenylalanine + 0.183382 L-Isoleucine + 0.0818728 UTP + 0.0250501 DCTP + 0.000262925 5,10-Methylenetetrahydrofolate + 0.0127329 DTTP + 0.0656049 L-Tryptophan + 0.300757 L-Valine + 0.111113 L-Tyrosine + 0.181524 Glycogen + 0.000262925 Ubiquinol-9 + 0.0629017 peptido_pa + 0.00125238 pe170cyc + 0.00278455 pe190cyc + 0.000729427 pg170cyc + 0.00145885 pg190cyc + 0.000494264 clpn170cyc + 0.000900876 clpn190cyc + 0.000262925 [2Fe-2S] iron-sulfur cluster + 0.0218083 Pseudomonas aeruginosa LPS core + KDO2-lipidA + 0.00723622 Cardiolipin (tetrahexadecanoyl, n-C16:0) + 0.00383481 Cardiolipin (tetrahexadec-9-enoyl, n-C16:1) + 0.000348176 Cardiolipin (tetraoctadecanoyl, n-C18:0) + 0.0109469 Cardiolipin (tetraoctadec-11-enoyl, n-C18:1) => 70.4139 ADP + 70.4139 Phosphate + 70.4139 H+ + 0.561556 Diphosphate

Biomass reaction Changed stoichiometry from original (RNA, Glycogen, Formula Wts), scaled: 70.4959 ATP + 0.188682 L-Glutamate + 66.0235 H2O + 0.000197197 Coenzyme A + 0.044065 Phosphatidylethanolamine (dihexadecanoyl, n-C16:0) + 0.0186926 Phosphatidylethanolamine (dihexadec-9enoyl, n-C16:1) + 0.0019066 Phosphatidylethanolamine (dioctadecanoyl, n-C18:0) + 0.0628377 Phosphatidylethanolamine (dioctadec-11-enoyl, n-C18:1) + 0.0115703 Phosphatidylglycerol (dihexadecanoyl, n-C16:0) + 0.00349966 Phosphatidylglycerol (dihexadec-9-enoyl, n-C16:1) + 0.000388524 Phosphatidylglycerol (dioctadecanoyl, n-C18:0) + 0.0106491 Phosphatidylglycerol (dioctadec-11-enoyl, n-C18:1) + 0.161058 GTP + 0.54511 L-Leucine + 0.23376 L-Aspartate + 0.511459 L-Alanine + 0.266984 L-Glutamine + 0.0442179 L-Cysteine + 0.243866 L-Serine + 0.185158 L-Threonine + 0.095543 L-Histidine + 0.161116 CTP + 0.0127329 DATP + 0.0250501 DGTP + 0.0760532 Putrescine + 0.367824 Glycine + 0.0904991 L-Methionine + 0.116304 L-Asparagine + 0.334718 L-Arginine + 0.22318 L-Proline + 0.12681 L-Lysine + 0.155476 L-Phenylalanine + 0.183382 L-Isoleucine + 0.0818728 UTP + 0.0250501 DCTP + 0.000262925 5,10-Methylenetetrahydrofolate + 0.0127329 DTTP + 0.0656049 L-Tryptophan + 0.300757 L-Valine + 0.111113 L-Tyrosine + 0.181524 Glycogen + 0.000262925 Ubiquinol-9 + 0.0629017 peptido_pa + 0.00125329 pe170cyc + 0.00278656 pe190cyc + 0.000729953 pg170cyc + 0.00145991 pg190cyc + 0.000494621 clpn170cyc + 0.000901526 clpn190cyc + 0.000262925 [2Fe-2S] iron-sulfur cluster + 0.0218083 Pseudomonas aeruginosa LPS core + KDO2-lipidA + 0.00724145 Cardiolipin (tetrahexadecanoyl, n-C16:0) + 0.00383758 Cardiolipin (tetrahexadec-9-enoyl, n-C16:1) + 0.000348428 Cardiolipin (tetraoctadecanoyl, n-C18:0) + 0.0109548 Cardiolipin (tetraoctadec-11-enoyl, n-C18:1) => 70.4139 ADP + 70.4139 Phosphate + 70.4139 H+ + 0.561556 Diphosphate